One subsystem of AGORA2 Staphylococcus epidermidis ERR2221338, a genome-scale metabolic model of Staphylococcus epidermidis ERR2221338, version 2.01: 10 reactions and 9 genes.

reaction | equation | compartment | EC | gene rule | PMID
3,4-Dihydroxy-2-butanone-4-phosphate synthase | D-ribulose 5-phosphate(2-) → 3,4-dihydroxy-2-butanone 4-phosphate + Formate + H+ | cytosol | 4.1.99.12 | ERR2221338.contigs.RAST.CDS.1530 and ERR2221338.contigs.RAST.CDS.1530 | -
riboflavin synthase | 4-(1-D-Ribitylamino)-5-aminouracil + 3,4-dihydroxy-2-butanone 4-phosphate → 6,7-Dimethyl-8-(1-D-ribityl)lumazine + 2 H2O + phosphate | cytosol | 2.5.1.9 | ERR2221338.contigs.RAST.CDS.1529 | -
riboflavin synthase | 2 6,7-Dimethyl-8-(1-D-ribityl)lumazine → 4-(1-D-Ribitylamino)-5-aminouracil + Riboflavin | cytosol | 2.5.1.9 | ERR2221338.contigs.RAST.CDS.1531 | -
Riboflavin Kinase | ATP + Riboflavin → ADP + FMN + H+ | cytosol | 2.7.1.26 | ERR2221338.contigs.RAST.CDS.1029 and ERR2221338.contigs.RAST.CDS.1029 | -
FMN Adenylyltransferase | ATP + FMN + H+ → FAD + Diphosphate | cytosol | 2.7.7.2 | ERR2221338.contigs.RAST.CDS.1029 and ERR2221338.contigs.RAST.CDS.1029 | -
Ferroxidase | 4 Fe2+ + 4 H+ + O2 → 4 Fe3+ + 2 H2O | cytosol | 1.16.3.1 | ERR2221338.contigs.RAST.CDS.332 | -
GTP cyclohydrolase II | GTP + 3 H2O → 2,5-Diamino-6-hydroxy-4-(5-phosphoribosylamino)-pyrimidine + Formate + 2 H+ + Diphosphate | cytosol | 3.5.4.25 | ERR2221338.contigs.RAST.CDS.1530 | -
diaminohydroxyphosphoribosylaminopyrimidine deaminase | 2,5-Diamino-6-hydroxy-4-(5-phosphoribosylamino)-pyrimidine + H2O + H+ → 5-Amino-6-(5-phosphoribosylamino)uracil + Ammonium | cytosol | 3.5.4.26 | ERR2221338.contigs.RAST.CDS.1532 and ERR2221338.contigs.RAST.CDS.1532 | -
5-amino-6-(5-phosphoribosylamino)uracil reductase | 5-Amino-6-(5-phosphoribosylamino)uracil + H+ + NADPH → 5-Amino-6-(5-phosphoribitylamino)uracil + NADP+ | cytosol | 1.1.1.193 | ERR2221338.contigs.RAST.CDS.1532 | -
GTP diphosphokinase | ATP + GTP → AMP + Guanosine 3-diphosphate 5-triphosphate + H+ | cytosol | 2.7.6.5 | ERR2221338.contigs.RAST.CDS.2411 or (ERR2221338.contigs.RAST.CDS.207 or ERR2221338.contigs.RAST.CDS.1712) | -

Subsystem: Vitamin B2 metabolism